Amino acids and related molecules in an organism or community that the file does not name
Subsystem of B2M13 (sirno/niche_expansion_data), a genome-scale metabolic model of an organism or community that the file does not name. It holds 5 reactions and 3 genes.
The model file names no subsystems; reactions are grouped by the subsystem or pathway that their identifiers have in BiGG, VMH, KEGG or MetaCyc, so a group may be only a fragment of its pathway.

reaction | equation | compartment | EC | gene rule | PMID
Dihydroxy acid dehydratase  2 3 dihydroxy 3 methylpentanoate | (R)-2,3-Dihydroxy-3-methylpentanoate => H2O + R 2 Oxo 3 methylpentanoate | cytosol | - | SEED_fig_6666666_289157_peg_2645 | -
Isoleucine dehydrogenase | H2O + L-Isoleucine + NAD+ <=> H+ + NADH + Ammonium + R 2 Oxo 3 methylpentanoate | cytosol | 1.4.1.20, 1.4.1.9 | - | -
Histidinol phosphate transaminase | L-Glutamate + 3-(Imidazol-4-yl)-2-oxopropyl phosphate => 2-Oxoglutarate + H+ + L-Histidinol phosphate | cytosol | 2.6.1.9 | SEED_fig_6666666_289157_peg_1897 | -
L methionine S oxide reductase  trdrd | Reduced thioredoxin + L Methionine S oxide => H2O + L-Methionine + Oxidized thioredoxin | cytosol | 1.8.4.13, 1.8.4.14 | SEED_fig_6666666_289157_peg_1043 | -
L methionine S oxide reductase  H2O2 | Hydrogen peroxide + L-Methionine => H2O + L Methionine S oxide | cytosol | - | SEED_fig_6666666_289157_peg_1043 | -

Genes: SEED_fig_6666666_289157_peg_2645, SEED_fig_6666666_289157_peg_1897, SEED_fig_6666666_289157_peg_1043